# Secondary bile acid biosynthesis - Pseudonocardia sp. EC080610-09
KEGG pathway pseq00121
Organism: Pseudonocardia sp. EC080610-09 (Prokaryotes > Bacteria > Actinomycetota > Pseudonocardia)
Genes are placed on KEGG's reference pathway by orthology. The organism may not use every step.
Class: Metabolism > Lipid metabolism

[Genes]
- AD006_12175: acid--CoA ligase [K15868; EC 6.2.1.7]
